One subsystem of D2M19 (sirno/niche_expansion_data), a genome-scale metabolic model of an organism or community that the file does not name: 15 reactions and 20 genes.
The model file names no subsystems; reactions are grouped by the subsystem or pathway that their identifiers have in BiGG, VMH, KEGG or MetaCyc, so a group may be only a fragment of its pathway.

- Cys-Gly + H2O → L-Cysteine + Glycine in the cytosol. Alanyl aminopeptidase (cys-gly) (EC 3.4.13.18), encoded by SEED_fig_6666666_289150_peg_2683 or SEED_fig_6666666_289150_peg_3365 or SEED_fig_6666666_289150_peg_3757.
- O-Acetyl-L-serine + Reduced thioredoxin + Thiosulfate ⇌ Acetate + L-Cysteine + H+ + Sulfite + Oxidized thioredoxin in the cytosol. Cysteine synthase  Thiosulfate (EC 2.5.1.47, 2.5.1.49, 4.2.99.8), encoded by SEED_fig_6666666_289150_peg_686.
- L-Cysteine + H2O → Hydrogen sulfide + Ammonium + Pyruvate in the cytosol. Cysteine Desulfhydrase (EC 4.4.1.8), encoded by SEED_fig_6666666_289150_peg_1579.
- O-Acetyl-L-serine + Hydrogen sulfide → Acetate + L-Cysteine + H+ in the cytosol. Cysteine synthase (EC 2.5.1.65), encoded by SEED_fig_6666666_289150_peg_2267 or SEED_fig_6666666_289150_peg_3515 or SEED_fig_6666666_289150_peg_382 or SEED_fig_6666666_289150_peg_686.
- L-Cysteine → L-Alanine + Sulfur in the cytosol. Cysteine desulfurase, encoded by SEED_fig_6666666_289150_peg_3757.
- 2-Oxoglutarate + L-Cysteine ⇌ L-Glutamate + Mercaptopyruvate in the cytosol. Cysteine transaminase (EC 2.6.1.3), no gene assigned.
- O-Acetyl-L-serine + Hydrogen sulfide → Acetate + L-Cysteine in the cytosol. Cysteine synthase (EC 2.5.1.47, 2.5.1.65), encoded by SEED_fig_6666666_289150_peg_686.
- ATP + GTP + H2O + Sulfate → Adenosine 5'-phosphosulfate + GDP + Phosphate + Diphosphate in the cytosol. Sulfate adenyltransferase (EC 2.7.7.4), encoded by SEED_fig_6666666_289150_peg_1139 or SEED_fig_6666666_289150_peg_2896 or (SEED_fig_6666666_289150_peg_2275 and SEED_fig_6666666_289150_peg_2896).
- Adenosine 5'-phosphosulfate + ATP → ADP + H+ + 3'-Phosphoadenylyl sulfate in the cytosol. Adenylyl-sulfate kinase (EC 2.7.1.25), no gene assigned.
- 3'-Phosphoadenylyl sulfate + Reduced thioredoxin → 2 H+ + Adenosine 3',5'-bisphosphate + Sulfite + Oxidized thioredoxin in the cytosol. Phosphoadenylyl-sulfate reductase (thioredoxin) (EC 1.8.4.8), encoded by SEED_fig_6666666_289150_peg_162 or SEED_fig_6666666_289150_peg_3205 or SEED_fig_6666666_289150_peg_3349.
- H2O + Adenosine 3',5'-bisphosphate → AMP + Phosphate in the cytosol. 3',5'-bisphosphate nucleotidase (EC 3.1.3.7), encoded by SEED_fig_6666666_289150_peg_2186.
- Glutaredoxin (reduced) + 3'-Phosphoadenylyl sulfate → Glutaredoxin (oxidized) + 2 H+ + Adenosine 3',5'-bisphosphate + Sulfite in the cytosol. Phosphoadenylyl-sulfate reductase (glutaredoxin) (EC 1.8.4.8), encoded by SEED_fig_6666666_289150_peg_2305 or SEED_fig_6666666_289150_peg_2412.
- Acetyl-CoA + L-Serine ⇌ O-Acetyl-L-serine + Coenzyme A in the cytosol. Serine O-acetyltransferase (EC 2.3.1.30), encoded by SEED_fig_6666666_289150_peg_3148 or SEED_fig_6666666_289150_peg_3755.
- O-Acetyl-L-serine + Thiosulfate → Acetate + S-Sulfo-L-cysteine in the cytosol. O-acetyl-L-serine sulfhydrylase (EC 2.5.1.47), encoded by SEED_fig_6666666_289150_peg_2059 or SEED_fig_6666666_289150_peg_2267 or SEED_fig_6666666_289150_peg_686.
- 2 Reduced glutathione + S-Sulfo-L-cysteine → L-Cysteine + Oxidized glutathione + H+ + Sulfite in the cytosol. S-sulfo-L-cysteine sulfite lyase, no gene assigned.

Subsystem: Cysteine Metabolism